Transport, Outer Membrane Porin in an organism or community that the file does not name (part 2 of 2)
Subsystem of SRR9220617.asm1 (Gibbons-Lab/2021_microbiome_course_data), a genome-scale metabolic model of an organism or community that the file does not name. It holds 283 reactions and 12 genes.
The model file names no subsystems; reactions are grouped by the subsystem or pathway that their identifiers have in BiGG, VMH, KEGG or MetaCyc, so a group may be only a fragment of its pathway.

140. Glyceraldehyde transport via diffusion (extracellular to periplasm) (GLYALDtex)
   D-Glyceraldehyde [extracellular space] <-> D-Glyceraldehyde [periplasm]
   Genes: k141_157_36 or k141_212_131 or k141_218_58 or k141_51_349 or k141_52_86

141. Glycine betaine transport via diffusion (extracellular to periplasm) (GLYBtex)
   Glycine betaine [extracellular space] <-> Glycine betaine [periplasm]
   Genes: k141_157_36 or k141_212_131 or k141_218_58 or k141_51_349 or k141_52_86

142. Glycerol-2-phosphate transport via diffusion (extracellular to periplasm) (GLYC2Ptex)
   Glycerol 2-phosphate [extracellular space] <-> Glycerol 2-phosphate [periplasm]
   Genes: k141_157_36 or k141_212_131 or k141_218_58 or k141_51_349 or k141_52_86

143. Glycerol-3-phosphate transport via diffusion (extracellular to periplasm) (GLYC3Ptex)
   Glycerol 3-phosphate [extracellular space] <-> Glycerol 3-phosphate [periplasm]
   Genes: k141_157_36 or k141_212_131 or k141_218_58 or k141_51_349 or k141_52_86

144. D-glycerate transport via diffusion (extracellular to periplasm) (GLYCAtex)
   (R)-Glycerate [extracellular space] <-> (R)-Glycerate [periplasm]
   Genes: k141_157_36 or k141_212_131 or k141_218_58 or k141_51_349 or k141_52_86

145. Glycolate transport via diffusion (extracellular to periplasm) (GLYCLTtex)
   Glycolate [extracellular space] <-> Glycolate [periplasm]
   Genes: k141_157_36 or k141_212_131 or k141_218_58 or k141_51_349 or k141_52_86

146. Glycerol transport via diffusion (extracellular to periplasm) (GLYCtex)
   Glycerol [extracellular space] <-> Glycerol [periplasm]
   Genes: k141_157_36 or k141_212_131 or k141_218_58 or k141_51_349 or k141_52_86

147. Glycine transport via diffusion (extracellular to periplasm) (GLYtex)
   Glycine [extracellular space] <-> Glycine [periplasm]
   Genes: k141_157_36 or k141_212_131 or k141_218_58 or k141_51_349 or k141_52_86

148. GMP transport via diffusion (extracellular to periplasm) (GMPtex)
   GMP [extracellular space] <-> GMP [periplasm]
   Genes: k141_157_36 or k141_212_131 or k141_218_58 or k141_51_349 or k141_52_86

149. Guanosine transport via diffusion (extracellular to periplasm) (GSNtex)
   Guanosine [extracellular space] <-> Guanosine [periplasm]
   Genes: k141_157_36 or k141_212_131 or k141_218_58 or k141_51_349 or k141_52_86

150. Glutathione transport via diffusion (extracellular to periplasm) (GTHRDtex)
   Reduced glutathione [extracellular space] <-> Reduced glutathione [periplasm]
   Genes: k141_157_36 or k141_212_131 or k141_218_58 or k141_51_349 or k141_52_86

151. GTP transport via diffusion (extracellular to periplasm) (GTPtex)
   GTP [extracellular space] <-> GTP [periplasm]
   Genes: k141_157_36 or k141_212_131 or k141_218_58 or k141_51_349 or k141_52_86

152. Hydrogen peroxide transport via diffusion (external) (H2O2tex)
   Hydrogen peroxide [extracellular space] <-> Hydrogen peroxide [periplasm]
   Genes: k141_157_36 or k141_212_131 or k141_218_58 or k141_51_349 or k141_52_86 (can also be spontaneous)

153. H2O transport via diffusion (extracellular to periplasm) (H2Otex)
   H2O [extracellular space] <-> H2O [periplasm]
   Genes: k141_100_110 or k141_157_36 or k141_212_131 or k141_218_58 or k141_51_349 or k141_52_86 or k141_87_4 (can also be spontaneous)

154. H2s transport via diffusion (extracellular to periplasm) (H2Stex)
   Hydrogen sulfide [extracellular space] <-> Hydrogen sulfide [periplasm]
   Genes: k141_157_36 or k141_212_131 or k141_218_58 or k141_51_349 or k141_52_86

155. Hydrogen transport via diffusion (extracellular to periplasm) (H2tex)
   Hydrogen [extracellular space] <-> Hydrogen [periplasm]
   Genes: k141_157_36 or k141_212_131 or k141_218_58 or k141_51_349 or k141_52_86 or (k141_100_95 and k141_139_192)

156. 3-hydroxycinnamic acid transport via diffusion (extracellular to periplasm) (HCINNMtex)
   3-hydroxycinnamic acid [extracellular space] <-> 3-hydroxycinnamic acid [periplasm]
   Genes: k141_157_36 or k141_212_131 or k141_218_58 or k141_51_349 or k141_52_86

157. Mercury (Hg+2) transport via diffusion (extracellular to periplasm) (HG2tex)
   Mercury charged 2 [extracellular space] <-> Mercury charged 2 [periplasm]
   Genes: k141_157_36 or k141_212_131 or k141_218_58 or k141_51_349 or k141_52_86

158. L-histidine transport via diffusion (extracellular to periplasm) (HIStex)
   L-Histidine [extracellular space] <-> L-Histidine [periplasm]
   Genes: k141_157_36 or k141_212_131 or k141_218_58 or k141_51_349 or k141_52_86

159. L-homoserine transport via diffusion (extracellular to periplasm) (HOMtex)
   L-Homoserine [extracellular space] <-> L-Homoserine [periplasm]
   Genes: k141_157_36 or k141_212_131 or k141_218_58 or k141_51_349 or k141_52_86

160. 3-(3-hydroxyphenyl)propionate transport via diffusion (extracellular to periplasm) (HPPPNtex)
   3-(3-hydroxy-phenyl)propionate [extracellular space] <-> 3-(3-hydroxy-phenyl)propionate [periplasm]
   Genes: k141_157_36 or k141_212_131 or k141_218_58 or k141_51_349 or k141_52_86

161. Hexanoate transport via diffusion (extracellular to periplasm) (HXAtex)
   Hexanoate (n-C6:0) [extracellular space] <-> Hexanoate (n-C6:0) [periplasm]
   Genes: k141_157_36 or k141_212_131 or k141_218_58 or k141_51_349 or k141_52_86

162. Hypoxanthine transport via diffusion (extracellular to periplasm) (HYXNtex)
   Hypoxanthine [extracellular space] <-> Hypoxanthine [periplasm]
   Genes: k141_157_36 or k141_212_131 or k141_218_58 or k141_51_349 or k141_52_86

163. Proton transport via diffusion (extracellular to periplasm) (Htex)
   H+ [extracellular space] <-> H+ [periplasm]
   Genes: k141_157_36 or k141_212_131 or k141_218_58 or k141_51_349 or k141_52_86

164. Citrate transport via diffusion extracellular to periplasm (ICITtex)
   Isocitrate [extracellular space] <-> Isocitrate [periplasm]
   Genes: k141_157_36 or k141_212_131 or k141_218_58 or k141_52_86

165. L-idonate transport via diffusion (extracellular to periplasm) (IDONtex)
   L-Idonate [extracellular space] <-> L-Idonate [periplasm]
   Genes: k141_157_36 or k141_212_131 or k141_218_58 or k141_51_349 or k141_52_86

166. L-isoleucine transport via diffusion (extracellular to periplasm) (ILEtex)
   L-Isoleucine [extracellular space] <-> L-Isoleucine [periplasm]
   Genes: k141_157_36 or k141_212_131 or k141_218_58 or k141_51_349 or k141_52_86

167. IMP transport via diffusion (extracellular to periplasm) (IMPtex)
   IMP [extracellular space] <-> IMP [periplasm]
   Genes: k141_157_36 or k141_212_131 or k141_218_58 or k141_51_349 or k141_52_86

168. Indole transport via diffusion (extracellular to periplasm) (INDOLEtex)
   Indole [extracellular space] <-> Indole [periplasm]
   Genes: k141_157_36 or k141_212_131 or k141_218_58 or k141_51_349 or k141_52_86

169. Inositol transport via diffusion (extracellular to periplasm) (INSTtex)
   Myo-Inositol [extracellular space] <-> Myo-Inositol [periplasm]
   Genes: k141_157_36 or k141_212_131 or k141_218_58 or k141_51_349 or k141_52_86

170. Isethionate transport via diffusion (extracellular to periplasm) (ISETACtex)
   Isethionic acid [extracellular space] <-> Isethionic acid [periplasm]
   Genes: k141_157_36 or k141_212_131 or k141_218_58 or k141_51_349 or k141_52_86

171. Potassium transport via diffusion (extracellular to periplasm) (Ktex)
   Potassium [extracellular space] <-> Potassium [periplasm]
   Genes: k141_157_36 or k141_212_131 or k141_218_58 or k141_51_349 or k141_52_86

172. L-alanyl-D-glutamate transport via diffusion (extracellular to periplasm) (LALADGLUtex)
   L-alanine-D-glutamate [extracellular space] <-> L-alanine-D-glutamate [periplasm]
   Genes: k141_157_36 or k141_212_131 or k141_218_58 or k141_52_86

173. L-alanyl-L-glutamate transport via diffusion (extracellular to periplasm) (LALALGLUtex)
   L-alanine-L-glutamate [extracellular space] <-> L-alanine-L-glutamate [periplasm]
   Genes: k141_157_36 or k141_212_131 or k141_218_58 or k141_52_86

174. Lactose transport via diffusion (extracellular to periplasm) (LCTStex)
   Lactose [extracellular space] <-> Lactose [periplasm]
   Genes: k141_157_36 or k141_212_131 or k141_218_58 or k141_51_349 or k141_52_86

175. L-leucine transport via diffusion (extracellular to periplasm) (LEUtex)
   L-Leucine [extracellular space] <-> L-Leucine [periplasm]
   Genes: k141_157_36 or k141_212_131 or k141_218_58 or k141_51_349 or k141_52_86

176. Lipoate transport via diffusion (extracellular to periplasm) (LIPOtex)
   Lipoate [extracellular space] <-> Lipoate [periplasm]
   Genes: k141_157_36 or k141_212_131 or k141_218_58 or k141_52_86

177. L-lysine transport via diffusion (extracellular to periplasm) (LYStex)
   L-Lysine [extracellular space] <-> L-Lysine [periplasm]
   Genes: k141_157_36 or k141_212_131 or k141_218_58 or k141_51_349 or k141_52_86

178. L-Lyxose transport via diffusion (extracellular to periplasm) (LYXtex)
   L-Lyxose [extracellular space] <-> L-Lyxose [periplasm]
   Genes: k141_157_36 or k141_212_131 or k141_218_58 or k141_51_349 or k141_52_86

179. L-lactate transport via diffusion (extracellular to periplasm) (L_LACtex)
   L-Lactate [extracellular space] <-> L-Lactate [periplasm]
   Genes: k141_157_36 or k141_212_131 or k141_218_58 or k141_51_349 or k141_52_86

180. D-Malate transport via diffusion (extracellular to periplasm) (MALDtex)
   D-Malate [extracellular space] <-> D-Malate [periplasm]
   Genes: k141_157_36 or k141_212_131 or k141_218_58 or k141_51_349 or k141_52_86

181. Malate transport via diffusion (extracellular to periplasm) (MALtex)
   L-Malate [extracellular space] <-> L-Malate [periplasm]
   Genes: k141_157_36 or k141_212_131 or k141_218_58 or k141_51_349 or k141_52_86

182. Mannose 6-phosphate transport via diffusion (extracellular to periplasm) (MAN6Ptex)
   D-Mannose 6-phosphate [extracellular space] <-> D-Mannose 6-phosphate [periplasm]
   Genes: k141_157_36 or k141_212_131 or k141_218_58 or k141_51_349 or k141_52_86

183. 2-O-alpha-mannosyl-D-glycerate transport via diffusion (extracellular to periplasm) (MANGLYCtex)
   2(alpha-D-Mannosyl)-D-glycerate [extracellular space] <-> 2(alpha-D-Mannosyl)-D-glycerate [periplasm]
   Genes: k141_157_36 or k141_212_131 or k141_218_58 or k141_51_349 or k141_52_86

184. D-mannose transport via diffusion (extracellular to periplasm) (MANtex)
   D-Mannose [extracellular space] <-> D-Mannose [periplasm]
   Genes: k141_157_36 or k141_212_131 or k141_218_58 or k141_51_349 or k141_52_86

185. Melibiose transport via diffusion (extracellular to periplasm) (MELIBtex)
   Melibiose [extracellular space] <-> Melibiose [periplasm]
   Genes: k141_157_36 or k141_212_131 or k141_218_58 or k141_51_349 or k141_52_86

186. Methanol transport via diffusion (extracellular to periplasm) (MEOHtex)
   Methanol [extracellular space] <-> Methanol [periplasm]
   Genes: k141_157_36 or k141_212_131 or k141_218_58 or k141_52_86 (can also be spontaneous)

187. D-methionine transport via diffusion (extracellular to periplasm) (METDtex)
   D-Methionine [extracellular space] <-> D-Methionine [periplasm]
   Genes: k141_157_36 or k141_212_131 or k141_218_58 or k141_51_349 or k141_52_86

188. L-methionine S-oxide diffusion (extracellular) (METSOX1tex)
   L-Methionine Sulfoxide [extracellular space] <-> L-Methionine Sulfoxide [periplasm]
   Genes: k141_157_36 or k141_212_131 or k141_218_58 or k141_51_349 or k141_52_86

189. L-methionine R-oxide diffusion (extracellular) (METSOX2tex)
   L-methionine-R-sulfoxide [extracellular space] <-> L-methionine-R-sulfoxide [periplasm]
   Genes: k141_157_36 or k141_212_131 or k141_218_58 or k141_51_349 or k141_52_86

190. L-methionine transport via diffusion (extracellular to periplasm) (METtex)
   L-Methionine [extracellular space] <-> L-Methionine [periplasm]
   Genes: k141_157_36 or k141_212_131 or k141_218_58 or k141_51_349 or k141_52_86

191. Magnesium (Mg+2) transport via diffusion (extracellular to periplasm) (MG2tex)
   Magnesium [extracellular space] <-> Magnesium [periplasm]
   Genes: k141_157_36 or k141_212_131 or k141_218_58 or k141_51_349 or k141_52_86

192. S-methyl-L-methionine transport via diffusion (extracellular to periplasm) (MMETtex)
   S-Methyl-L-methionine [extracellular space] <-> S-Methyl-L-methionine [periplasm]
   Genes: k141_157_36 or k141_212_131 or k141_218_58 or k141_51_349 or k141_52_86

193. Mannitol transport via diffusion (extracellular to periplasm) (MNLtex)
   D-Mannitol [extracellular space] <-> D-Mannitol [periplasm]
   Genes: k141_157_36 or k141_212_131 or k141_218_58 or k141_51_349 or k141_52_86

194. Manganese (Mn+2) transport via diffusion (extracellular to periplasm) (MNtex)
   Manganese [extracellular space] <-> Manganese [periplasm]
   Genes: k141_157_36 or k141_212_131 or k141_218_58 or k141_51_349 or k141_52_86

195. Molybdate transport via diffusion (extracellular to periplasm) (MOBDtex)
   Molybdate [extracellular space] <-> Molybdate [periplasm]
   Genes: k141_157_36 or k141_212_131 or k141_218_58 or k141_51_349 or k141_52_86

196. Methanesulfonate transport via diffusion (extracellular to periplasm) (MSO3tex)
   Methanesulfonate [extracellular space] <-> Methanesulfonate [periplasm]
   Genes: k141_157_36 or k141_212_131 or k141_218_58 or k141_51_349 or k141_52_86

197. Nitrious oxide transport via diffusion (extracellular to periplasm) (N2Otex)
   Nitrous oxide [extracellular space] <-> Nitrous oxide [periplasm]
   Genes: k141_157_36 or k141_212_131 or k141_218_58 or k141_51_349 or k141_52_86

198. Nicotinic acid transport via diffusion (extracellular to periplasm) (NACtex)
   Nicotinate [extracellular space] <-> Nicotinate [periplasm]
   Genes: k141_157_36 or k141_212_131 or k141_218_58 or k141_51_349 or k141_52_86

199. Sodium transport via diffusion (extracellular to periplasm) (NAtex)
   Sodium [extracellular space] <-> Sodium [periplasm]
   Genes: k141_157_36 or k141_212_131 or k141_218_58 or k141_51_349 or k141_52_86

200. Ammonia transport via diffusion (extracellular to periplasm) (NH4tex)
   Ammonium [extracellular space] <-> Ammonium [periplasm]
   Genes: k141_157_36 or k141_212_131 or k141_218_58 or k141_51_349 or k141_52_86 (can also be spontaneous)

201. Nickel transport via diffusion (extracellular to periplasm) (NI2tex)
   Nickel [extracellular space] <-> Nickel [periplasm]
   Genes: k141_157_36 or k141_212_131 or k141_218_58 or k141_51_349 or k141_52_86

202. NMN transport via diffusion (extracellular to periplasm) (NMNtex)
   NMN [extracellular space] <-> NMN [periplasm]
   Genes: k141_157_36 or k141_212_131 or k141_218_58 or k141_51_349 or k141_52_86

203. Nitrite transport via diffusion (extracellular to periplasm) (NO2tex)
   Nitrite [extracellular space] <-> Nitrite [periplasm]
   Genes: k141_157_36 or k141_212_131 or k141_218_58 or k141_51_349 or k141_52_86

204. Nitrate transport via diffusion (extracellular to periplasm) (NO3tex)
   Nitrate [extracellular space] <-> Nitrate [periplasm]
   Genes: k141_157_36 or k141_212_131 or k141_218_58 or k141_51_349 or k141_52_86

205. Nitric oxide transport via diffusion (extracellular to periplasm) (NOtex)
   Nitric oxide [extracellular space] <-> Nitric oxide [periplasm]
   Genes: k141_157_36 or k141_212_131 or k141_218_58 or k141_51_349 or k141_52_86

206. Superoxide anion transport via diffusion (extracellular to periplasm) (O2Stex)
   Superoxide anion [extracellular space] <-> Superoxide anion [periplasm]
   Genes: k141_157_36 or k141_212_131 or k141_218_58 or k141_51_349 or k141_52_86

207. Oxygen transport via diffusion (extracellular to periplasm) (O2tex)
   O2 [extracellular space] <-> O2 [periplasm]
   Genes: k141_157_36 or k141_212_131 or k141_218_58 or k141_51_349 or k141_52_86 (can also be spontaneous)

208. Oxaloacetate transport via diffusion extracellular to periplasm (OAAtex), EC 5.3.2.2
   Oxaloacetate [extracellular space] <-> Oxaloacetate [periplasm]
   Genes: k141_157_36 or k141_212_131 or k141_218_58 or k141_52_86

209. Octanoate transport via diffusion (extracellular to periplasm) (OCTAtex)
   Octanoate (n-C8:0) [extracellular space] <-> Octanoate (n-C8:0) [periplasm]
   Genes: k141_157_36 or k141_212_131 or k141_218_58 or k141_51_349 or k141_52_86

210. Ornithine transport via diffusion (extracellular to periplasm) (ORNtex)
   Ornithine [extracellular space] <-> Ornithine [periplasm]
   Genes: k141_157_36 or k141_212_131 or k141_218_58 or k141_51_349 or k141_52_86

211. Orotate transport via diffusion (extracellular to periplasm) (OROTtex)
   Orotate [extracellular space] <-> Orotate [periplasm]
   Genes: k141_157_36 or k141_212_131 or k141_218_58 or k141_51_349 or k141_52_86

212. Phenethylacetaldehyde transport via diffusion (extracellular to periplasm) (PACALDtex)
   Phenylacetaldehyde [extracellular space] <-> Phenylacetaldehyde [periplasm]
   Genes: k141_157_36 or k141_212_131 or k141_218_58 or k141_51_349 or k141_52_86

213. Phenethylamine transport via diffusion (extracellular to periplasm) (PEAMNtex)
   Phenethylamine [extracellular space] <-> Phenethylamine [periplasm]
   Genes: k141_157_36 or k141_212_131 or k141_218_58 or k141_51_349 or k141_52_86

214. Phosphoenolpyruvate transport via diffusion extracellular to periplasm (PEPtex)
   Phosphoenolpyruvate [extracellular space] <-> Phosphoenolpyruvate [periplasm]
   Genes: k141_157_36 or k141_212_131 or k141_218_58 or k141_52_86

215. L-phenylalanine transport via diffusion (extracellular to periplasm) (PHEtex)
   L-Phenylalanine [extracellular space] <-> L-Phenylalanine [periplasm]
   Genes: k141_157_36 or k141_212_131 or k141_218_58 or k141_51_349 or k141_52_86

216. Phosphate transport via diffusion (extracellular to periplasm) (PItex)
   Phosphate [extracellular space] <-> Phosphate [periplasm]
   Genes: k141_157_36 or k141_212_131 or k141_218_58 or k141_51_349 or k141_52_86

217. Pantothenate transport via diffusion (extracellular to periplasm) (PNTOtex)
   (R)-Pantothenate [extracellular space] <-> (R)-Pantothenate [periplasm]
   Genes: k141_157_36 or k141_212_131 or k141_218_58 or k141_51_349 or k141_52_86

218. Propanal transport via diffusion (extracellular to periplasm) (PPALtex)
   Propanal [extracellular space] <-> Propanal [periplasm]
   Genes: k141_157_36 or k141_212_131 or k141_218_58 or k141_51_349 or k141_52_86

219. Propionate transport via diffusion (PPAtex)
   Propionate (n-C3:0) [extracellular space] <-> Propionate (n-C3:0) [periplasm]
   Genes: k141_157_36 or k141_212_131 or k141_218_58 or k141_51_349 or k141_52_86

220. 3-phenylpropionate transport via diffusion (extracellular to periplasm) (PPPNtex)
   Phenylpropanoate [extracellular space] <-> Phenylpropanoate [periplasm]
   Genes: k141_157_36 or k141_212_131 or k141_218_58 or k141_51_349 or k141_52_86

221. Phosphonate transport via diffusion (extracellular to periplasm) (PPTtex)
   Phosphonate [extracellular space] <-> Phosphonate [periplasm]
   Genes: k141_157_36 or k141_212_131 or k141_218_58 or k141_51_349 or k141_52_86

222. L-Prolinylglycine transport via diffusion (extracellular to periplasm) (PROGLYtex)
   L-Prolinylglycine [extracellular space] <-> L-Prolinylglycine [periplasm]
   Genes: k141_157_36 or k141_212_131 or k141_218_58 or k141_51_349 or k141_52_86

223. L-proline transport via diffusion (extracellular to periplasm) (PROtex)
   L-Proline [extracellular space] <-> L-Proline [periplasm]
   Genes: k141_157_36 or k141_212_131 or k141_218_58 or k141_51_349 or k141_52_86

224. Phospho-L-serine transport via diffusion (extracellular to periplasm) (PSERtex)
   O-Phospho-L-serine [extracellular space] <-> O-Phospho-L-serine [periplasm]
   Genes: k141_157_36 or k141_212_131 or k141_218_58 or k141_51_349 or k141_52_86

225. Pseudouridine transport via diffusion (extracellular to periplasm) (PSURItex)
   Pseudouridine [extracellular space] <-> Pseudouridine [periplasm]
   Genes: k141_157_36 or k141_212_131 or k141_218_58 or k141_52_86

226. Putrescine transport via diffusion (extracellular to periplasm) (PTRCtex)
   Putrescine [extracellular space] <-> Putrescine [periplasm]
   Genes: k141_157_36 or k141_212_131 or k141_218_58 or k141_51_349 or k141_52_86

227. Pyridoxamine transport via diffusion (extracellular) (PYDAMtex)
   Pyridoxamine [extracellular space] <-> Pyridoxamine [periplasm]
   Genes: k141_157_36 or k141_212_131 or k141_218_58 or k141_52_86

228. Pyridoxine transport via diffusion (extracellular) (PYDXNtex)
   Pyridoxine [extracellular space] <-> Pyridoxine [periplasm]
   Genes: k141_157_36 or k141_212_131 or k141_218_58 or k141_52_86

229. Pyridoxal transport via diffusion (extracellular) (PYDXtex)
   Pyridoxal [extracellular space] <-> Pyridoxal [periplasm]
   Genes: k141_157_36 or k141_212_131 or k141_218_58 or k141_52_86

230. Pyruvate transport via diffusion (extracellular to periplasm) (PYRtex)
   Pyruvate [extracellular space] <-> Pyruvate [periplasm]
   Genes: k141_157_36 or k141_212_131 or k141_218_58 or k141_51_349 or k141_52_86

231. Quinate transport via diffusion (extracellular to periplasm) (QUIN2tex)
   Quinate [extracellular space] <-> Quinate [periplasm]
   Genes: k141_157_36 or k141_212_131 or k141_218_58 or k141_52_86

232. Ribose 5-phosphate transport via diffusion (extracellular to periplasm) (R5Ptex)
   Alpha-D-Ribose 5-phosphate [extracellular space] <-> Alpha-D-Ribose 5-phosphate [periplasm]
   Genes: k141_157_36 or k141_212_131 or k141_218_58 or k141_51_349 or k141_52_86

233. Raffinose transport transport via diffusion extracellular to periplasm (RAFFtex)
   Raffinose [extracellular space] <-> Raffinose [periplasm]
   Genes: k141_157_36 or k141_212_131 or k141_218_58 or k141_52_86

234. Ribose transport via diffusion (extracellular to periplasm) (RIBtex)
   D-Ribose [extracellular space] <-> D-Ribose [periplasm]
   Genes: k141_157_36 or k141_212_131 or k141_218_58 or k141_51_349 or k141_52_86

235. L-rhamnose transport via diffusion (extracellular to periplasm) (RMNtex)
   L-Rhamnose [extracellular space] <-> L-Rhamnose [periplasm]
   Genes: k141_157_36 or k141_212_131 or k141_218_58 or k141_51_349 or k141_52_86

236. D-sorbitol transport via diffusion (extracellular to periplasm) (SBTtex)
   D-Sorbitol [extracellular space] <-> D-Sorbitol [periplasm]
   Genes: k141_157_36 or k141_212_131 or k141_218_58 or k141_51_349 or k141_52_86

237. Selenate transport via diffusion (extracellular to periplasm) (SELtex)
   Selenate [extracellular space] <-> Selenate [periplasm]
   Genes: k141_157_36 or k141_212_131 or k141_218_58 or k141_52_86

238. L-serine transport via diffusion (extracellular to periplasm) (SERtex)
   L-Serine [extracellular space] <-> L-Serine [periplasm]
   Genes: k141_157_36 or k141_212_131 or k141_218_58 or k141_51_349 or k141_52_86

239. Shikimate transport via diffusion (extracellular to periplasm) (SKMtex)
   Shikimate [extracellular space] <-> Shikimate [periplasm]
   Genes: k141_157_36 or k141_212_131 or k141_218_58 or k141_51_349 or k141_52_86

240. Selenite transport via diffusion (extracellular to periplasm) (SLNTtex)
   Selenite [extracellular space] <-> Selenite [periplasm]
   Genes: k141_157_36 or k141_212_131 or k141_218_58 or k141_52_86

241. Sulfite transport via diffusion (extracellular to periplasm) (SO3tex)
   Sulfite [extracellular space] <-> Sulfite [periplasm]
   Genes: k141_157_36 or k141_212_131 or k141_218_58 or k141_51_349 or k141_52_86

242. Sulfate transport via diffusion (extracellular to periplasm) (SO4tex)
   Sulfate [extracellular space] <-> Sulfate [periplasm]
   Genes: k141_157_36 or k141_212_131 or k141_218_58 or k141_51_349 or k141_52_86

243. Spermidine transport via diffusion (extracellular to periplasm) (SPMDtex)
   Spermidine [extracellular space] <-> Spermidine [periplasm]
   Genes: k141_157_36 or k141_212_131 or k141_218_58 or k141_51_349 or k141_52_86

244. Succinate transport via diffusion (extracellular to periplasm) (SUCCtex)
   Succinate [extracellular space] <-> Succinate [periplasm]
   Genes: k141_157_36 or k141_212_131 or k141_218_58 or k141_51_349 or k141_52_86

245. Sucrose transport transport via diffusion (extracellular to periplasm) (SUCRtex)
   Sucrose [extracellular space] <-> Sucrose [periplasm]
   Genes: k141_157_36 or k141_212_131 or k141_218_58 or k141_52_86

246. Sucrose transport via permease (SUCtpp)
   Sucrose [periplasm] -> Sucrose [cytosol]
   Genes: k141_139_128

247. Sulfoaceate transport via diffusion (extracellular to periplasm) (SULFACtex)
   Sulfoacetate [extracellular space] <-> Sulfoacetate [periplasm]
   Genes: k141_157_36 or k141_212_131 or k141_218_58 or k141_51_349 or k141_52_86

248. D Tagatose transport via diffusion extracellular to periplasm (TAGtex)
   D-Tagatose [extracellular space] <-> D-Tagatose [periplasm]
   Genes: k141_157_36 or k141_212_131 or k141_218_58 or k141_52_86

249. D-tartrate transport via diffusion (extracellular to periplasm) (TARTRDtex)
   D-tartrate [extracellular space] <-> D-tartrate [periplasm]
   Genes: k141_157_36 or k141_212_131 or k141_218_58 or k141_52_86

250. Tartrate transport via diffusion (extracellular to periplasm) (TARTRtex)
   L-tartrate [extracellular space] <-> L-tartrate [periplasm]
   Genes: k141_157_36 or k141_212_131 or k141_218_58 or k141_51_349 or k141_52_86

251. Taurine transport via diffusion (extracellular to periplasm) (TAURtex)
   Taurine [extracellular space] <-> Taurine [periplasm]
   Genes: k141_157_36 or k141_212_131 or k141_218_58 or k141_51_349 or k141_52_86

252. Thiocyanate transport via diffusion (extracellular to periplasm) (TCYNTtex)
   Thiocyanate [extracellular space] <-> Thiocyanate [periplasm]
   Genes: k141_157_36 or k141_212_131 or k141_218_58 or k141_51_349 or k141_52_86

253. Tetrathionate transport via diffusion extracellular to periplasm (TETtex)
   Tetrathionate [extracellular space] <-> Tetrathionate [periplasm]
   Genes: k141_157_36 or k141_212_131 or k141_218_58 or k141_52_86

254. Thymidine transport via diffusion (extracellular to periplasm) (THMDtex)
   Thymidine [extracellular space] <-> Thymidine [periplasm]
   Genes: k141_157_36 or k141_212_131 or k141_218_58 or k141_51_349 or k141_52_86

255. Thiamine transport via diffusion (extracellular to periplasm) (THMtex)
   Thiamin [extracellular space] <-> Thiamin [periplasm]
   Genes: k141_157_36 or k141_212_131 or k141_218_58 or k141_51_349 or k141_52_86

256. Phospho-L-threonine transport via diffusion (extracellular to periplasm) (THRPtex)
   L-Threonine O-3-phosphate [extracellular space] <-> L-Threonine O-3-phosphate [periplasm]
   Genes: k141_157_36 or k141_212_131 or k141_218_58 or k141_51_349 or k141_52_86

257. L-threonine transport via diffusion (extracellular to periplasm) (THRtex)
   L-Threonine [extracellular space] <-> L-Threonine [periplasm]
   Genes: k141_157_36 or k141_212_131 or k141_218_58 or k141_51_349 or k141_52_86

258. Thymine transport via diffusion (extracellular to periplasm) (THYMtex)
   Thymine [extracellular space] <-> Thymine [periplasm]
   Genes: k141_157_36 or k141_212_131 or k141_218_58 or k141_51_349 or k141_52_86

259. Trimethylamine N-oxide transport via diffusion (extracellular to periplasm) (TMAOtex)
   Trimethylamine N-oxide [extracellular space] <-> Trimethylamine N-oxide [periplasm]
   Genes: k141_157_36 or k141_212_131 or k141_218_58 or k141_51_349 or k141_52_86

260. Trimethylamine transport via diffusion (extracellular to periplasm) (TMAtex)
   Trimethylamine [extracellular space] <-> Trimethylamine [periplasm]
   Genes: k141_157_36 or k141_212_131 or k141_218_58 or k141_51_349 or k141_52_86

261. Trehalose transport via diffusion (extracellular to periplasm) (TREtex)
   Trehalose [extracellular space] <-> Trehalose [periplasm]
   Genes: k141_157_36 or k141_212_131 or k141_218_58 or k141_51_349 or k141_52_86

262. L-tryptophan transport via diffusion (extracellular to periplasm) (TRPtex)
   L-Tryptophan [extracellular space] <-> L-Tryptophan [periplasm]
   Genes: k141_157_36 or k141_212_131 or k141_218_58 or k141_51_349 or k141_52_86

263. Thiosulfate transport via diffusion (extracellular to periplasm) (TSULtex)
   Thiosulfate [extracellular space] <-> Thiosulfate [periplasm]
   Genes: k141_157_36 or k141_212_131 or k141_218_58 or k141_51_349 or k141_52_86

264. Tetracycline transport via diffusion (extracellular to periplasm) (TTRCYCtex)
   Tetracycline [extracellular space] <-> Tetracycline [periplasm]
   Genes: k141_157_36 or k141_212_131 or k141_218_58 or k141_52_86

265. Tyramine transport via diffusion (extracellular to periplasm) (TYMtex)
   Tyramine [extracellular space] <-> Tyramine [periplasm]
   Genes: k141_157_36 or k141_212_131 or k141_218_58 or k141_51_349 or k141_52_86

266. Phopho-L-tyrosine transport via diffusion (extracellular to periplasm) (TYRPtex)
   Phosphotyrosine [extracellular space] <-> Phosphotyrosine [periplasm]
   Genes: k141_157_36 or k141_212_131 or k141_218_58 or k141_51_349 or k141_52_86

267. L-tyrosine transport via diffusion (extracellular to periplasm) (TYRtex)
   L-Tyrosine [extracellular space] <-> L-Tyrosine [periplasm]
   Genes: k141_157_36 or k141_212_131 or k141_218_58 or k141_51_349 or k141_52_86

268. UDP-N-acetyl-D-glucosamine transport via diffusion (extracellular to periplasm) (UACGAMtex)
   UDP-N-acetyl-D-glucosamine [extracellular space] <-> UDP-N-acetyl-D-glucosamine [periplasm]
   Genes: k141_157_36 or k141_212_131 or k141_218_58 or k141_51_349 or k141_52_86

269. UDP-N-acetyl-D-galactosamine transport via diffusion (extracellular to periplasm) (UDPACGALtex)
   UDP-N-acetyl-D-galactosamine [extracellular space] <-> UDP-N-acetyl-D-galactosamine [periplasm]
   Genes: k141_157_36 or k141_212_131 or k141_218_58 or k141_51_349 or k141_52_86

270. UDPgalactose transport via diffusion (extracellular to periplasm) (UDPGALtex)
   UDPgalactose [extracellular space] <-> UDPgalactose [periplasm]
   Genes: k141_157_36 or k141_212_131 or k141_218_58 or k141_51_349 or k141_52_86

271. UDP-D-glucuronate transport via diffusion (extracellular to periplasm) (UDPGLCURtex)
   UDP-D-glucuronate [extracellular space] <-> UDP-D-glucuronate [periplasm]
   Genes: k141_157_36 or k141_212_131 or k141_218_58 or k141_51_349 or k141_52_86

272. UDPglucose transport via diffusion (extracellular to periplasm) (UDPGtex)
   UDPglucose [extracellular space] <-> UDPglucose [periplasm]
   Genes: k141_157_36 or k141_212_131 or k141_218_58 or k141_51_349 or k141_52_86

273. UMP transport via diffusion (extracellular to periplasm) (UMPtex)
   UMP [extracellular space] <-> UMP [periplasm]
   Genes: k141_157_36 or k141_212_131 or k141_218_58 or k141_51_349 or k141_52_86

274. Uric acid transport (URATEtex)
   Urate [extracellular space] <-> Urate [periplasm]
   Genes: k141_157_36 or k141_212_131 or k141_218_58 or k141_52_86

275. Uracil transport via diffusion (extracellular to periplasm) (URAtex)
   Uracil [extracellular space] <-> Uracil [periplasm]
   Genes: k141_157_36 or k141_212_131 or k141_218_58 or k141_51_349 or k141_52_86

276. Urea transport via diffusion (extracellular to periplasm) (UREAtex)
   Urea [extracellular space] <-> Urea [periplasm]
   Genes: k141_157_36 or k141_212_131 or k141_218_58 or k141_51_349 or k141_52_86

277. L-valine transport via diffusion (extracellular to periplasm) (VALtex)
   L-Valine [extracellular space] <-> L-Valine [periplasm]
   Genes: k141_157_36 or k141_212_131 or k141_218_58 or k141_51_349 or k141_52_86

278. Xanthine transport via diffusion (extracellular to periplasm) (XANtex)
   Xanthine [extracellular space] <-> Xanthine [periplasm]
   Genes: k141_157_36 or k141_212_131 or k141_218_58 or k141_51_349 or k141_52_86

279. XMP transport via diffusion (extracellular to periplasm) (XMPtex)
   Xanthosine 5'-phosphate [extracellular space] <-> Xanthosine 5'-phosphate [periplasm]
   Genes: k141_157_36 or k141_212_131 or k141_218_58 or k141_51_349 or k141_52_86

280. Xanthosine transport via diffusion (extracellular to periplasm) (XTSNtex)
   Xanthosine [extracellular space] <-> Xanthosine [periplasm]
   Genes: k141_157_36 or k141_212_131 or k141_218_58 or k141_51_349 or k141_52_86

281. L-xylulose transport via diffusion (extracellular to periplasm) (XYLUtex)
   L-Xylulose [extracellular space] <-> L-Xylulose [periplasm]
   Genes: k141_157_36 or k141_212_131 or k141_218_58 or k141_51_349 or k141_52_86

282. D-xylose transport via diffusion (extracellular to periplasm) (XYLtex)
   D-Xylose [extracellular space] <-> D-Xylose [periplasm]
   Genes: k141_157_36 or k141_212_131 or k141_218_58 or k141_51_349 or k141_52_86

283. Zinc (Zn+2) transport via diffusion (extracellular to periplasm) (Zn2tex)
   Zinc [extracellular space] <-> Zinc [periplasm]
   Genes: k141_157_36 or k141_212_131 or k141_218_58 or k141_51_349 or k141_52_86